Pathway: Carbon metabolism - Allocoleopsis franciscana
KEGG pathway mic01200
Organism: Allocoleopsis franciscana (Prokaryotes > Bacteria > Cyanobacteriota > Allocoleopsis)
Genes are placed on KEGG's reference pathway by orthology. The organism may not use every step.
Class: Pathway map

Carbon metabolism is the most basic aspect of life. This map presents an overall view of central carbon metabolism, where the number of carbons is shown for each compound denoted by a circle, excluding a cofactor (CoA, CoM, THF, or THMPT) that is replaced by an asterisk. The map contains carbon utilization pathways of glycolysis (map00010), pentose phosphate pathway (map00030), and citrate cycle (map00020), and six known carbon fixation pathways (map00710 and map00720) as well as some pathways of methane metabolism (map00680). The six carbon fixation pathways are: (1) reductive pentose phosphate cycle (Calvin cycle) in plants and cyanobacteria that perform oxygenic photosynthesis, (2) reductive citrate cycle in photosynthetic green sulfur bacteria and some chemolithoautotrophs, (3) 3-hydroxypropionate bi-cycle in photosynthetic green nonsulfur bacteria, two variants of 4-hydroxybutyrate pathways in Crenarchaeota called (4) hydroxypropionate-hydroxybutyrate cycle and (5) dicarboxylate-hydroxybutyrate cycle, and (6) reductive acetyl-CoA pathway in methanogenic bacteria.

## Reductive pentose phosphate cycle (Calvin cycle) (module M00165, complete in this genome)
(1) CO2 + D-Ribulose 1,5-bisphosphate => 3-Phospho-D-glycerate. D-Ribulose 1,5-bisphosphate + CO2 + H2O <=> 2 3-Phospho-D-glycerate (R00024, EC 4.1.1.39). Catalysed by ribulose-bisphosphate carboxylase large chain: Mic7113_2336; ribulose-bisphosphate carboxylase small chain: Mic7113_2338.
(2) 3-Phospho-D-glycerate <=> 3-Phospho-D-glyceroyl phosphate. ATP + 3-Phospho-D-glycerate <=> ADP + 3-Phospho-D-glyceroyl phosphate (R01512, EC 2.7.2.3). Catalysed by phosphoglycerate kinase: Mic7113_4370.
(3) 3-Phospho-D-glyceroyl phosphate <=> D-Glyceraldehyde 3-phosphate. D-Glyceraldehyde 3-phosphate + Orthophosphate + NAD+ <=> 3-Phospho-D-glyceroyl phosphate + NADH + H+ (R01061, EC 1.2.1.12, 1.2.1.59). Catalysed by glyceraldehyde 3-phosphate dehydrogenase (phosphorylating): Mic7113_5594; glyceraldehyde-3-phosphate dehydrogenase (NAD(P)+) (phosphorylating): Mic7113_2091. Alternatively: D-Glyceraldehyde 3-phosphate + Orthophosphate + NADP+ <=> 3-Phospho-D-glyceroyl phosphate + NADPH + H+ (R01063, EC 1.2.1.59). Catalysed by glyceraldehyde-3-phosphate dehydrogenase (NAD(P)+) (phosphorylating): Mic7113_2091.
(4) D-Glyceraldehyde 3-phosphate <=> Glycerone phosphate (R01015, EC 5.3.1.1). Catalysed by triosephosphate isomerase (TIM): Mic7113_2188.
(5) D-Glyceraldehyde 3-phosphate + Glycerone phosphate <=> D-Fructose 1,6-bisphosphate. D-Fructose 1,6-bisphosphate <=> Glycerone phosphate + D-Glyceraldehyde 3-phosphate (R01068, EC 4.1.2.13). Catalysed by fructose-bisphosphate aldolase, class II: Mic7113_5523; fructose-bisphosphate aldolase, class I: Mic7113_0009.
(6) D-Fructose 1,6-bisphosphate => D-Fructose 6-phosphate. D-Fructose 1,6-bisphosphate + H2O <=> D-Fructose 6-phosphate + Orthophosphate (R00762, EC 3.1.3.11). Catalysed by fructose-1,6-bisphosphatase I: Mic7113_5217; fructose-1,6-bisphosphatase II / sedoheptulose-1,7-bisphosphatase: Mic7113_5723.
(7) D-Fructose 6-phosphate + D-Glyceraldehyde 3-phosphate <=> D-Erythrose 4-phosphate + D-Xylulose 5-phosphate (R01067, EC 2.2.1.1). Catalysed by transketolase: Mic7113_0360.
(8) D-Erythrose 4-phosphate + Glycerone phosphate => Sedoheptulose 1,7-bisphosphate. Sedoheptulose 1,7-bisphosphate <=> Glycerone phosphate + D-Erythrose 4-phosphate (R01829, EC 4.1.2.13). Catalysed by fructose-bisphosphate aldolase, class II: Mic7113_5523; fructose-bisphosphate aldolase, class I: Mic7113_0009.
(9) From the product of step 7: D-Erythrose 4-phosphate + D-Fructose 6-phosphate <=> Sedoheptulose 7-phosphate + D-Glyceraldehyde 3-phosphate. Sedoheptulose 7-phosphate + D-Glyceraldehyde 3-phosphate <=> D-Erythrose 4-phosphate + D-Fructose 6-phosphate (R08575, EC 2.2.1.2). Catalysed by transaldolase: Mic7113_1831, Mic7113_5216.
(10) From the product of step 8: Sedoheptulose 1,7-bisphosphate => Sedoheptulose 7-phosphate. Sedoheptulose 1,7-bisphosphate + H2O <=> Sedoheptulose 7-phosphate + Orthophosphate (R01845, EC 3.1.3.11, 3.1.3.37). Catalysed by fructose-1,6-bisphosphatase II / sedoheptulose-1,7-bisphosphatase: Mic7113_5723.
(11) Sedoheptulose 7-phosphate + D-Glyceraldehyde 3-phosphate <=> D-Ribose 5-phosphate + D-Xylulose 5-phosphate (R01641, EC 2.2.1.1). Catalysed by transketolase: Mic7113_0360.
(12) D-Ribose 5-phosphate <=> D-Ribulose 5-phosphate (R01056, EC 5.3.1.6). Catalysed by ribose 5-phosphate isomerase A: Mic7113_0054.
(13) From the product of step 11: D-Xylulose 5-phosphate <=> D-Ribulose 5-phosphate. D-Ribulose 5-phosphate <=> D-Xylulose 5-phosphate (R01529, EC 5.1.3.1). Catalysed by ribulose-phosphate 3-epimerase: Mic7113_1210.
(14) D-Ribulose 5-phosphate => D-Ribulose 1,5-bisphosphate. ATP + D-Ribulose 5-phosphate <=> ADP + D-Ribulose 1,5-bisphosphate (R01523, EC 2.7.1.19). Catalysed by phosphoribulokinase: Mic7113_3651, Mic7113_6166.

## Glycolysis (Embden-Meyerhof pathway), glucose => pyruvate (module M00001, complete in this genome)
(1) alpha-D-Glucose => alpha-D-Glucose 6-phosphate. ATP + alpha-D-Glucose <=> ADP + alpha-D-Glucose 6-phosphate (R01786, EC 2.7.1.2). Catalysed by glucokinase: Mic7113_6250; glucokinase: Mic7113_5046. Alternatively: Polyphosphate + alpha-D-Glucose <=> Polyphosphate + alpha-D-Glucose 6-phosphate (R02189, EC 2.7.1.63). Catalysed by polyphosphate glucokinase: Mic7113_5177.
(2) alpha-D-Glucose 6-phosphate <=> D-Fructose 6-phosphate (R13199, EC 5.3.1.9). Catalysed by glucose-6-phosphate isomerase: Mic7113_3301.
(3) D-Fructose 6-phosphate => D-Fructose 1,6-bisphosphate. ATP + D-Fructose 6-phosphate <=> ADP + D-Fructose 1,6-bisphosphate (R00756, EC 2.7.1.11). Catalysed by ATP-dependent phosphofructokinase / diphosphate-dependent phosphofructokinase: Mic7113_3078, Mic7113_5218.
(4) D-Fructose 1,6-bisphosphate <=> Glycerone phosphate + D-Glyceraldehyde 3-phosphate. Reaction R01068 (Mic7113_5523, Mic7113_0009), as in step 5 of module M00165.
(5) Glycerone phosphate <=> D-Glyceraldehyde 3-phosphate. Reaction R01015 (Mic7113_2188), as in step 4 of module M00165.
(6) D-Glyceraldehyde 3-phosphate <=> 3-Phospho-D-glyceroyl phosphate. Reaction R01061 (Mic7113_5594, Mic7113_2091), as in step 3 of module M00165. Alternatively: Reaction R01063 (Mic7113_2091), as in step 3 of module M00165.
(7) 3-Phospho-D-glyceroyl phosphate <=> 3-Phospho-D-glycerate. Reaction R01512 (Mic7113_4370), as in step 2 of module M00165.
(8) 3-Phospho-D-glycerate <=> 2-Phospho-D-glycerate. 2-Phospho-D-glycerate <=> 3-Phospho-D-glycerate (R01518, EC 5.4.2.12). Catalysed by 2,3-bisphosphoglycerate-independent phosphoglycerate mutase: Mic7113_0380.
(9) 2-Phospho-D-glycerate <=> Phosphoenolpyruvate. 2-Phospho-D-glycerate <=> Phosphoenolpyruvate + H2O (R00658, EC 4.2.1.11). Catalysed by enolase 1/2/3: Mic7113_2275.
(10) Phosphoenolpyruvate => Pyruvate. ATP + Pyruvate <=> ADP + Phosphoenolpyruvate (R00200, EC 2.7.1.40). Catalysed by pyruvate kinase: Mic7113_2645, Mic7113_5595.

## Pentose phosphate pathway (Pentose phosphate cycle) (module M00004, complete in this genome)
(1) beta-D-Glucose 6-phosphate => D-Glucono-1,5-lactone 6-phosphate. beta-D-Glucose 6-phosphate + NADP+ <=> D-Glucono-1,5-lactone 6-phosphate + NADPH + H+ (R02736, EC 1.1.1.363, 1.1.1.49). Catalysed by glucose-6-phosphate 1-dehydrogenase: Mic7113_5215. Alternatively: beta-D-Glucose 6-phosphate + NAD+ <=> D-Glucono-1,5-lactone 6-phosphate + NADH + H+ (R10907, EC 1.1.1.363). Catalysed by glucose-6-phosphate 1-dehydrogenase: Mic7113_5215.
(2) D-Glucono-1,5-lactone 6-phosphate => 6-Phospho-D-gluconate. D-Glucono-1,5-lactone 6-phosphate + H2O <=> 6-Phospho-D-gluconate (R02035, EC 3.1.1.31). Catalysed by 6-phosphogluconolactonase: Mic7113_1352.
(3) 6-Phospho-D-gluconate => D-Ribulose 5-phosphate. 6-Phospho-D-gluconate + NADP+ <=> D-Ribulose 5-phosphate + CO2 + NADPH + H+ (R01528, EC 1.1.1.44). Catalysed by 6-phosphogluconate dehydrogenase: Mic7113_3534. Alternatively: 6-Phospho-D-gluconate + NAD+ <=> D-Ribulose 5-phosphate + CO2 + NADH + H+ (R10221, EC 1.1.1.343). Catalysed by 6-phosphogluconate dehydrogenase: Mic7113_3534.
(4) D-Ribulose 5-phosphate <=> D-Xylulose 5-phosphate. Reaction R01529 (Mic7113_1210), as in step 13 of module M00165.
(5) From the product of step 3: D-Ribulose 5-phosphate <=> D-Ribose 5-phosphate. Reaction R01056 (Mic7113_0054), as in step 12 of module M00165.
(6) D-Ribose 5-phosphate + D-Xylulose 5-phosphate <=> Sedoheptulose 7-phosphate + D-Glyceraldehyde 3-phosphate. Reaction R01641 (Mic7113_0360), as in step 11 of module M00165.
(7) Sedoheptulose 7-phosphate + D-Glyceraldehyde 3-phosphate <=> D-Erythrose 4-phosphate + D-Fructose 6-phosphate. Reaction R08575 (Mic7113_1831, Mic7113_5216), as in step 9 of module M00165.
(8) D-Erythrose 4-phosphate + D-Xylulose 5-phosphate <=> D-Fructose 6-phosphate + D-Glyceraldehyde 3-phosphate. Reaction R01067 (Mic7113_0360), as in step 7 of module M00165.
(9) D-Fructose 6-phosphate <=> alpha-D-Glucose 6-phosphate. Reaction R13199 (Mic7113_3301), as in step 2 of module M00001.
(10) alpha-D-Glucose 6-phosphate <=> beta-D-Glucose 6-phosphate (R02739, EC 5.3.1.9). Catalysed by glucose-6-phosphate isomerase: Mic7113_3301.

## Glycine cleavage system (module M00621, complete in this genome)
(1) Glycine + Lipoylprotein <=> [Protein]-S8-aminomethyldihydrolipoyllysine + CO2 (R03425, EC 1.4.4.2). Catalysed by glycine cleavage system P protein (glycine dehydrogenase): Mic7113_2905.
(2) [Protein]-S8-aminomethyldihydrolipoyllysine + Tetrahydrofolate <=> Dihydrolipoylprotein + 5,10-Methylenetetrahydrofolate + Ammonia (R04125, EC 2.1.2.10). Catalysed by glycine cleavage system T protein (aminomethyltransferase): Mic7113_2512.
(3) Dihydrolipoylprotein => Lipoylprotein. Dihydrolipoylprotein + NAD+ <=> Lipoylprotein + NADH + H+ (R03815, EC 1.8.1.4). Catalysed by dihydrolipoyl dehydrogenase: Mic7113_5694.
(4) From the substrate of step 2: Glycine + Tetrahydrofolate => Ammonia + 5,10-Methylenetetrahydrofolate. Glycine + Tetrahydrofolate + NAD+ <=> 5,10-Methylenetetrahydrofolate + Ammonia + CO2 + NADH + H+ (R01221, EC 1.4.1.27). Catalysed by glycine cleavage system P protein (glycine dehydrogenase): Mic7113_2905; dihydrolipoyl dehydrogenase: Mic7113_5694; glycine cleavage system T protein (aminomethyltransferase): Mic7113_2512; glycine cleavage system H protein: Mic7113_1995.

## Citrate cycle, first carbon oxidation, oxaloacetate => 2-oxoglutarate (module M00010, complete in this genome)
(1) Oxaloacetate + Acetyl-CoA <=> Citrate. Citrate + CoA <=> Acetyl-CoA + H2O + Oxaloacetate (R00351, EC 2.3.3.1). Catalysed by citrate synthase: Mic7113_3891.
(2) Citrate => Isocitrate. Citrate <=> cis-Aconitate + H2O (R01325, EC 4.2.1.3). Catalysed by aconitate hydratase 2 / 2-methylisocitrate dehydratase: Mic7113_4730. Then: Isocitrate <=> cis-Aconitate + H2O (R01900, EC 4.2.1.3). Catalysed by aconitate hydratase 2 / 2-methylisocitrate dehydratase: Mic7113_4730. Alternatively: Citrate <=> Isocitrate (R01324, EC 4.2.1.3). Catalysed by aconitate hydratase 2 / 2-methylisocitrate dehydratase: Mic7113_4730.
(3) Isocitrate => 2-Oxoglutarate. Isocitrate + NADP+ <=> Oxalosuccinate + NADPH + H+ (R01899, EC 1.1.1.42). Catalysed by isocitrate dehydrogenase: Mic7113_4871. Then: Oxalosuccinate <=> 2-Oxoglutarate + CO2 (R00268, EC 1.1.1.42). Catalysed by isocitrate dehydrogenase: Mic7113_4871. Alternatively: Isocitrate + NADP+ <=> 2-Oxoglutarate + CO2 + NADPH + H+ (R00267, EC 1.1.1.42). Catalysed by isocitrate dehydrogenase: Mic7113_4871.

## Pyruvate oxidation, pyruvate => acetyl-CoA (module M00307, complete in this genome)
(1) Pyruvate + Thiamin diphosphate => 2-(alpha-Hydroxyethyl)thiamine diphosphate. Pyruvate + Thiamin diphosphate <=> 2-(alpha-Hydroxyethyl)thiamine diphosphate + CO2 (R00014, EC 1.2.4.1). Catalysed by pyruvate dehydrogenase E1 component subunit alpha: Mic7113_2350; pyruvate dehydrogenase E1 component subunit beta: Mic7113_4520.
(2) 2-(alpha-Hydroxyethyl)thiamine diphosphate + Enzyme N6-(lipoyl)lysine <=> [Dihydrolipoyllysine-residue acetyltransferase] S-acetyldihydrolipoyllysine + Thiamin diphosphate (R03270, EC 1.2.4.1). Catalysed by pyruvate dehydrogenase E1 component subunit alpha: Mic7113_2350; pyruvate dehydrogenase E1 component subunit beta: Mic7113_4520.
(3) [Dihydrolipoyllysine-residue acetyltransferase] S-acetyldihydrolipoyllysine => Acetyl-CoA + Enzyme N6-(dihydrolipoyl)lysine. Acetyl-CoA + Enzyme N6-(dihydrolipoyl)lysine <=> CoA + [Dihydrolipoyllysine-residue acetyltransferase] S-acetyldihydrolipoyllysine (R02569, EC 2.3.1.12). Catalysed by pyruvate dehydrogenase E2 component (dihydrolipoyllysine-residue acetyltransferase): Mic7113_3187.
* Alternative to steps 1-3: Pyruvate => Acetyl-CoA. Pyruvate + CoA + NAD+ <=> Acetyl-CoA + CO2 + NADH + H+ (R00209, EC 1.2.1.104). Catalysed by pyruvate dehydrogenase E1 component subunit alpha: Mic7113_2350; pyruvate dehydrogenase E1 component subunit beta: Mic7113_4520; dihydrolipoyl dehydrogenase: Mic7113_5694; pyruvate dehydrogenase E2 component (dihydrolipoyllysine-residue acetyltransferase): Mic7113_3187. Alternatively: 2 Reduced ferredoxin + Acetyl-CoA + CO2 + 2 H+ <=> 2 Oxidized ferredoxin + Pyruvate + CoA (R01196, EC 1.2.7.1). Catalysed by pyruvate-ferredoxin/flavodoxin oxidoreductase: Mic7113_3074. Alternatively: Pyruvate + CoA + Oxidized flavodoxin <=> Acetyl-CoA + CO2 + Reduced flavodoxin (R10866, EC 1.2.8.1). Catalysed by pyruvate-ferredoxin/flavodoxin oxidoreductase: Mic7113_3074.
(4) Enzyme N6-(dihydrolipoyl)lysine => Enzyme N6-(lipoyl)lysine. Enzyme N6-(dihydrolipoyl)lysine + NAD+ <=> Enzyme N6-(lipoyl)lysine + NADH + H+ (R07618, EC 1.8.1.4). Catalysed by dihydrolipoyl dehydrogenase: Mic7113_5694.

## Cysteine biosynthesis, serine => cysteine (module M00021, complete in this genome)
(1) L-Serine => O-Acetyl-L-serine. L-Serine + Acetyl-CoA <=> O-Acetyl-L-serine + CoA (R00586, EC 2.3.1.30). Catalysed by serine O-acetyltransferase: Mic7113_1047, Mic7113_1296, Mic7113_5120, Mic7113_5224, Mic7113_6562.
(2) O-Acetyl-L-serine + Hydrogen sulfide => L-Cysteine. O-Acetyl-L-serine + Hydrogen sulfide <=> L-Cysteine + Acetate (R00897, EC 2.5.1.47). Catalysed by cysteine synthase: Mic7113_4593, Mic7113_5482.

## CAM (Crassulacean acid metabolism), dark (module M00168, complete in this genome)
(1) Phosphoenolpyruvate + CO2 => Oxaloacetate. Orthophosphate + Oxaloacetate <=> H2O + Phosphoenolpyruvate + CO2 (R00345, EC 4.1.1.31). Catalysed by phosphoenolpyruvate carboxylase: Mic7113_4767.
(2) Oxaloacetate <=> (S)-Malate. (S)-Malate + NAD+ <=> Oxaloacetate + NADH + H+ (R00342, EC 1.1.1.37). Catalysed by malate dehydrogenase: Mic7113_3876.

## Reductive citrate cycle (Arnon-Buchanan cycle) (module M00173, partly present)
(1) Acetyl-CoA <=> Pyruvate. Reaction R01196 (Mic7113_3074), as in the alternative to steps 1-3 of module M00307. Alternatively: Reaction R10866 (Mic7113_3074), as in the alternative to steps 1-3 of module M00307.
(2) Pyruvate => Phosphoenolpyruvate. ATP + Pyruvate + H2O <=> AMP + Phosphoenolpyruvate + Orthophosphate (R00199, EC 2.7.9.2). Catalysed by pyruvate, water dikinase: Mic7113_1463, Mic7113_2003, Mic7113_4768, Mic7113_4781.
(3) Phosphoenolpyruvate => Oxaloacetate. Reaction R00345 (Mic7113_4767), as in step 1 of module M00168.
(4) Oxaloacetate <=> (S)-Malate. Reaction R00342 (Mic7113_3876), as in step 2 of module M00168.
(5) (S)-Malate <=> Fumarate. Reaction R01082. No gene is listed for this step.
(6) Fumarate <=> Succinate. Quinone + Succinate <=> Hydroquinone + Fumarate (R02164, EC 1.3.5.1). Catalysed by succinate dehydrogenase flavoprotein subunit: Mic7113_2670; succinate dehydrogenase iron-sulfur subunit: Mic7113_1925; succinate dehydrogenase cytochrome b subunit: Mic7113_4123.
(7) Succinate <=> Succinyl-CoA. ATP + Succinate + CoA <=> ADP + Orthophosphate + Succinyl-CoA (R00405, EC 6.2.1.5). Catalysed by succinyl-CoA synthetase alpha subunit: Mic7113_3963; succinyl-CoA synthetase beta subunit: Mic7113_3964.
(8) Succinyl-CoA <=> 2-Oxoglutarate. Reaction R01197. No gene is listed for this step.
(9) 2-Oxoglutarate <=> Isocitrate. Reaction R00267 (Mic7113_4871), as in step 3 of module M00010.
(10) Isocitrate => cis-Aconitate. Reaction R01900 (Mic7113_4730), as in step 2 of module M00010.
(11) cis-Aconitate => Citrate. Reaction R01325 (Mic7113_4730), as in step 2 of module M00010.
(12) Citrate => (3S)-Citryl-CoA. Reaction R01322. No gene is listed for this step.
(13) (3S)-Citryl-CoA => Oxaloacetate + Acetyl-CoA. Reaction R00354. No gene is listed for this step.

## Serine biosynthesis, glycerate-3P => serine (module M00020, partly present)
(1) 3-Phospho-D-glycerate => 3-Phosphonooxypyruvate. 3-Phospho-D-glycerate + NAD+ <=> 3-Phosphonooxypyruvate + NADH + H+ (R01513, EC 1.1.1.95). Catalysed by D-3-phosphoglycerate dehydrogenase / 2-oxoglutarate reductase: Mic7113_2635.
(2) 3-Phosphonooxypyruvate => O-Phospho-L-serine. O-Phospho-L-serine + 2-Oxoglutarate <=> 3-Phosphonooxypyruvate + L-Glutamate (R04173, EC 2.6.1.52). Catalysed by phosphoserine aminotransferase: Mic7113_0664.
(3) O-Phospho-L-serine => L-Serine. Reaction R00582. No gene is listed for this step.

## Further reactions
* Acetyl-CoA => Malonyl-CoA. ATP + Acetyl-CoA + HCO3- <=> ADP + Orthophosphate + Malonyl-CoA (R00742, EC 6.4.1.2). Catalysed by acetyl-CoA carboxylase, biotin carboxylase subunit: Mic7113_1917; acetyl-CoA carboxylase carboxyl transferase subunit alpha: Mic7113_4538; acetyl-CoA carboxylase carboxyl transferase subunit beta: Mic7113_3724; acetyl-CoA carboxylase biotin carboxyl carrier protein: Mic7113_2097.
* D-Ribulose 1,5-bisphosphate => 2-Phosphoglycolate + 3-Phospho-D-glycerate. D-Ribulose 1,5-bisphosphate + Oxygen <=> 3-Phospho-D-glycerate + 2-Phosphoglycolate (R03140, EC 4.1.1.39). Catalysed by ribulose-bisphosphate carboxylase large chain: Mic7113_2336; ribulose-bisphosphate carboxylase small chain: Mic7113_2338.
* Glycine => L-Serine. 5,10-Methylenetetrahydrofolate + Glycine + H2O <=> Tetrahydrofolate + L-Serine (R00945, EC 2.1.2.1). Catalysed by glycine hydroxymethyltransferase: Mic7113_3867.
* D-Glycerate => 3-Phospho-D-glycerate. ATP + D-Glycerate <=> ADP + 3-Phospho-D-glycerate (R01514, EC 2.7.1.31). Catalysed by D-glycerate 3-kinase: Mic7113_5624.
* (S)-Malate <=> Pyruvate. (S)-Malate + NAD+ <=> Pyruvate + CO2 + NADH + H+ (R00214, EC 1.1.1.38). Catalysed by malate dehydrogenase (oxaloacetate-decarboxylating): Mic7113_3438.
* Acetate <=> Acetyl phosphate. ATP + Acetate <=> ADP + Acetyl phosphate (R00315, EC 2.7.2.1). Catalysed by acetate kinase: Mic7113_0149.
* Acetate => Acetyl-CoA. ATP + Acetate + CoA <=> AMP + Diphosphate + Acetyl-CoA (R00235, EC 6.2.1.1). Catalysed by acetyl-CoA synthetase: Mic7113_1937.
* 10-Formyltetrahydrofolate => 5,10-Methenyltetrahydrofolate. 5,10-Methenyltetrahydrofolate + H2O <=> 10-Formyltetrahydrofolate + H+ (R01655, EC 3.5.4.9). Catalysed by methylenetetrahydrofolate dehydrogenase (NADP+) / methenyltetrahydrofolate cyclohydrolase: Mic7113_3198.
* 5,10-Methenyltetrahydrofolate => 5,10-Methylenetetrahydrofolate. 5,10-Methylenetetrahydrofolate + NADP+ <=> 5,10-Methenyltetrahydrofolate + NADPH (R01220, EC 1.5.1.5). Catalysed by methylenetetrahydrofolate dehydrogenase (NADP+) / methenyltetrahydrofolate cyclohydrolase: Mic7113_3198.
* 5,10-Methylenetetrahydrofolate => 5-Methyltetrahydrofolate. 5-Methyltetrahydrofolate + NAD+ <=> 5,10-Methylenetetrahydrofolate + NADH + H+ (R07168, EC 1.5.1.54). Catalysed by methylenetetrahydrofolate reductase (NADH): Mic7113_0328.
* 3-Oxopropanoate => Acetyl-CoA. 3-Oxopropanoate + CoA + NAD+ <=> Acetyl-CoA + CO2 + NADH + H+ (R00705, EC 1.2.1.18, 1.2.1.27). Catalysed by malonate-semialdehyde dehydrogenase (acetylating) / methylmalonate-semialdehyde dehydrogenase: Mic7113_0242.
* 3-Oxopropanoate => Acetyl-CoA. 3-Oxopropanoate + CoA + NADP+ <=> Acetyl-CoA + CO2 + NADPH + H+ (R00706, EC 1.2.1.18). Catalysed by malonate-semialdehyde dehydrogenase (acetylating) / methylmalonate-semialdehyde dehydrogenase: Mic7113_0242.
* 2-Dehydro-3-deoxy-6-phospho-D-gluconate <=> D-Glyceraldehyde 3-phosphate + Pyruvate (R05605, EC 4.1.2.14). Catalysed by 2-dehydro-3-deoxyphosphogluconate aldolase / (4S)-4-hydroxy-2-oxoglutarate aldolase: Mic7113_0486.
* Oxaloacetate => Phosphoenolpyruvate. ATP + Oxaloacetate <=> ADP + Phosphoenolpyruvate + CO2 (R00341, EC 4.1.1.49). Catalysed by phosphoenolpyruvate carboxykinase (ATP): Mic7113_0851.
* D-Ribose 5-phosphate <=> 5-Phospho-alpha-D-ribose 1-diphosphate. ATP + D-Ribose 5-phosphate <=> AMP + 5-Phospho-alpha-D-ribose 1-diphosphate (R01049, EC 2.7.6.1). Catalysed by ribose-phosphate pyrophosphokinase: Mic7113_2851.
* (Z)-But-2-ene-1,2,3-tricarboxylate <=> (2S,3R)-3-Hydroxybutane-1,2,3-tricarboxylate. (2S,3R)-3-Hydroxybutane-1,2,3-tricarboxylate <=> (Z)-But-2-ene-1,2,3-tricarboxylate + H2O (R04425, EC 4.2.1.99). Catalysed by aconitate hydratase 2 / 2-methylisocitrate dehydratase: Mic7113_4730.
* (S)-3-Hydroxybutanoyl-CoA <=> Acetoacetyl-CoA. (S)-3-Hydroxybutanoyl-CoA + NADP+ <=> Acetoacetyl-CoA + NADPH + H+ (R01976, EC 1.1.1.157). Catalysed by 3-hydroxybutyryl-CoA dehydrogenase: Mic7113_1752.
* 2-Oxoglutarate => Succinyl-CoA. 2-Oxoglutarate + CoA + NAD+ <=> Succinyl-CoA + CO2 + NADH + H+ (R08549, EC 1.2.1.105). Catalysed by dihydrolipoyl dehydrogenase: Mic7113_5694.
* alpha-D-Glucose 6-phosphate <=> beta-D-Fructose 6-phosphate (R02740, EC 5.3.1.9). Catalysed by glucose-6-phosphate isomerase: Mic7113_3301.
* L-Serine => Ammonia + Pyruvate. L-Serine <=> Pyruvate + Ammonia (R00220, EC 4.3.1.19). Catalysed by threonine dehydratase: Mic7113_4934.
* D-Gluconic acid => 6-Phospho-D-gluconate. ATP + D-Gluconic acid <=> ADP + 6-Phospho-D-gluconate (R01737, EC 2.7.1.12). Catalysed by gluconokinase: Mic7113_4239.
* Formaldehyde => Formate. S-Formylglutathione + H2O <=> Formate + Glutathione (R00527, EC 3.1.2.12). Catalysed by S-formylglutathione hydrolase: Mic7113_6383.
* Formaldehyde => Formate. S-(Hydroxymethyl)glutathione + NAD+ <=> S-Formylglutathione + NADH + H+ (R06983, EC 1.1.1.284). Catalysed by S-(hydroxymethyl)glutathione dehydrogenase / alcohol dehydrogenase: Mic7113_4519.
* D-Glucono-1,5-lactone => D-Gluconic acid. D-Glucono-1,5-lactone + H2O <=> D-Gluconic acid (R01519, EC 3.1.1.17). Catalysed by gluconolactonase: Mic7113_0062.

## Modules complete in this genome
* Cysteine biosynthesis, serine => cysteine (M00021)
* Citrate cycle, first carbon oxidation, oxaloacetate => 2-oxoglutarate (M00010)
* Glycolysis, core module involving three-carbon compounds (M00002)
* Pentose phosphate pathway (Pentose phosphate cycle) (M00004)
* PRPP biosynthesis, ribose-5P => PRPP (M00005)
* Pentose phosphate pathway, oxidative phase, glucose-6P => ribulose-5P (M00006)
* Glycolysis (Embden-Meyerhof pathway), glucose => pyruvate (M00001)
* Pentose phosphate pathway, non-oxidative phase, fructose-6P => ribose-5P (M00007)
* Glycine cleavage system (M00621)
* CAM (Crassulacean acid metabolism), dark (M00168)
* Pyruvate oxidation, pyruvate => acetyl-CoA (M00307)
* Reductive pentose phosphate cycle (Calvin cycle) (M00165)
